MDAMB_231 (SysBioChalmers/EnzymeConstrained_humanModels): Glutathione metabolism
Organism: Homo sapiens
17 reactions and 25 genes.

1. HMR_3933, EC 1.1.1.284
   formylglutathione + H+ + NADH ⇌ hydroxymethylglutathione + NAD+  (cytosol)
   Genes: ADH5
   Evidence: PMID 18288723

2. HMR_3937, EC 3.1.2.12
   formylglutathione + H2O → formate + GSH + H+  (cytosol)
   Genes: ESD
   Evidence: PMID 18288723

3. HMR_4116, EC 1.11.1.9, 1.11.1.15
   2 GSH + H2O2 → GSSG + 2 H2O  (cytosol)
   Genes: GPX7 or PRDX1 or PRDX6 or PRDX5 or GPX8 or PRDX3 or GPX4 or PRDX2 or GPX2 or GPX3 or GPX1
   Evidence: PMID 12427732, 2229017, 25178, 28781, 4209402, 6882790, 7437054

4. HMR_3868, EC 1.8.1.7
   GSSG + H+ + NADH → 2 GSH + NAD+  (cytosol)
   Genes: GSR
   Evidence: PMID 10781871, 12821209, 237878, 31912, 4380255, 8981046, 9621574

5. HMR_4175, EC 2.3.2.2, 3.4.11.4
   GSH + H2O → cys-gly + glutamate  (cytosol)
   Genes: GGT5 or GGT1 or GGT7 or GGTLC3
   Evidence: PMID 1968061, 3511062

6. HMR_4328, EC 3.4.11.1, 3.4.11.2
   cys-gly + H2O → cysteine + glycine  (cytosol)
   Genes: LAP3 or NPEPPS
   Evidence: PMID 16189153, 9751082

7. HMR_4324, EC 6.3.2.2
   ATP + cysteine + glutamate → ADP + gamma-glutamyl-cysteine + H+ + Pi  (cytosol)
   Genes: GCLC and GCLM
   Evidence: PMID 10218110, 10978506

8. HMR_4326, EC 6.3.2.3
   ATP + gamma-glutamyl-cysteine + glycine → ADP + GSH + H+ + Pi  (cytosol)
   Genes: GSS
   Evidence: PMID 10978506, 11080313, 2888673

9. HMR_8769, EC 2.3.2.2
   alanine [cytosol] + GSH [cytosol] → (5-L-glutamyl)-L-amino acid [extracellular] + cys-gly [extracellular]
   Genes: GGT5 or GGT1 or GGT7

10. HMR_8770, EC 2.3.2.4
   (5-L-glutamyl)-L-amino acid [extracellular] → 5-oxoproline [cytosol] + alanine [cytosol]
   Genes: GGCT

11. HMR_3889, EC 3.5.2.9
   5-oxoproline + ATP + 2 H2O → ADP + glutamate + H+ + Pi  (cytosol)
   Genes: OPLAH
   Evidence: PMID 10078874, 9516961

12. HMR_4329, EC 3.4.11.1, 3.4.11.2
   cys-gly + H2O → cysteine + glycine  (extracellular)
   Genes: LAP3 or NPEPPS
   Evidence: PMID 16189153, 9751082

13. HMR_4708, EC 2.3.2.4
   gamma-glutamyl-cysteine → 5-oxoproline + cysteine  (cytosol)
   Genes: GGCT
   Evidence: PMID 6137189

14. HMR_4120, EC 1.11.1.9, 1.11.1.15
   2 GSH + H2O2 → GSSG + 2 H2O  (extracellular)
   Genes: GPX7 or PRDX1 or PRDX6 or PRDX5 or GPX8 or PRDX3 or GPX4 or PRDX2 or GPX2 or GPX3 or GPX1
   Evidence: PMID 12427732, 2229017, 25178, 28781, 4209402, 6882790, 7437054

15. HMR_4176, EC 2.3.2.2, 3.4.11.4
   GSH + H2O → cys-gly + glutamate  (extracellular)
   Genes: GGT5 or GGT1 or GGT7 or GGTLC3
   Evidence: PMID 1968061, 3511062

16. HMR_3869, EC 1.8.1.7
   GSSG + H+ + NADH → 2 GSH + NAD+  (mitochondria)
   Genes: GSR
   Evidence: PMID 10781871, 12821209, 237878, 31912, 4380255, 8981046, 9621574

17. HMR_4121, EC 1.11.1.9, 1.11.1.15
   2 GSH + H2O2 → GSSG + 2 H2O  (mitochondria)
   Genes: GPX7 or PRDX1 or PRDX6 or PRDX5 or GPX8 or PRDX3 or GPX4 or PRDX2 or GPX2 or GPX3 or GPX1
   Evidence: PMID 12427732, 2229017, 25178, 28781, 4209402, 6882790, 7437054